A KEGG organism pathway
Organism: Mycobacterium tuberculosis variant bovis BCG Mexico (Prokaryotes > Bacteria > Actinomycetota > Mycobacterium)
Projected from a reference pathway through KEGG orthologs, so not all of it need apply to this organism.

Reactions:
  L-Asparaginyl-tRNA(Asn) => L-Aspartyl-tRNA(Asn). L-Asparaginyl-tRNA(Asn) + L-Glutamate + Orthophosphate + ADP <=> L-Aspartyl-tRNA(Asn) + L-Glutamine + ATP + H2O (R04212, EC 6.3.5.6). Catalysed by aspartyl-tRNA(Asn)/glutamyl-tRNA(Gln) amidotransferase subunit A: gatA (BCGMEX_3029c); aspartyl-tRNA(Asn)/glutamyl-tRNA(Gln) amidotransferase subunit B: gatB (BCGMEX_3027c); aspartyl-tRNA(Asn)/glutamyl-tRNA(Gln) amidotransferase subunit C: gatC (BCGMEX_3030c).
  Glutaminyl-tRNA => L-Glutamyl-tRNA(Gln). Glutaminyl-tRNA + L-Glutamate + Orthophosphate + ADP <=> L-Glutamyl-tRNA(Gln) + L-Glutamine + ATP + H2O (R03905, EC 6.3.5.7). Catalysed by aspartyl-tRNA(Asn)/glutamyl-tRNA(Gln) amidotransferase subunit A: gatA; aspartyl-tRNA(Asn)/glutamyl-tRNA(Gln) amidotransferase subunit B: gatB; aspartyl-tRNA(Asn)/glutamyl-tRNA(Gln) amidotransferase subunit C: gatC.
  L-Glutamate => L-Glutamyl-tRNA(Glu). tRNA(Glu) + L-Glutamate + ATP <=> L-Glutamyl-tRNA(Glu) + Diphosphate + AMP (R05578, EC 6.1.1.17). Catalysed by glutamyl-tRNA synthetase: gltx (BCGMEX_3009c).

Other genes on the map:
  alaT (BCGMEX_t0002): tRNA-Ala [K14218]
  alaV (BCGMEX_t0015): tRNA-Ala [K14218]
  alaU (BCGMEX_t0037): tRNA-Ala [K14218]
  argT (BCGMEX_t0014): tRNA-Arg [K14219]
  argV (BCGMEX_t0018): tRNA-Arg [K14219]
  argW (BCGMEX_t0028): tRNA-Arg [K14219]
  argU (BCGMEX_t0043): tRNA-Arg [K14219]
  asnT (BCGMEX_t0025): tRNA-Asn [K14220]
  aspT (BCGMEX_t0012): tRNA-Asp [K14221]
  cysU (BCGMEX_t0033): tRNA-Cys [K14222]
  glnT (BCGMEX_t0016): tRNA-Gln [K14223]
  glnU (BCGMEX_t0036): tRNA-Gln [K14223]
  gluT (BCGMEX_t0011): tRNA-Glu [K14224]
  gluU (BCGMEX_t0035): tRNA-Glu [K14224]
  glyU (BCGMEX_t0004): tRNA-Gly [K14225]
  glyV (BCGMEX_t0027): tRNA-Gly [K14225]
  glyT (BCGMEX_t0032): tRNA-Gly [K14225]
  hisT (BCGMEX_t0029): tRNA-His [K14226]
  ileT (BCGMEX_t0001): tRNA-Ile [K14227]
  leuT (BCGMEX_t0003): tRNA-Leu [K14228]
  leuX (BCGMEX_t0017): tRNA-Leu [K14228]
  leuW (BCGMEX_t0019): tRNA-Leu [K14228]
  leuV (BCGMEX_t0020): tRNA-Leu [K14228]
  leuU (BCGMEX_t0022): tRNA-Leu [K14228]
  lysT (BCGMEX_t0010): tRNA-Lys [K14229]
  lysU (BCGMEX_t0030): tRNA-Lys [K14229]
  metT (BCGMEX_t0007): tRNA-Met [K14230]
  metV (BCGMEX_t0024): tRNA-Met [K14230]
  metU (BCGMEX_t0038): tRNA-Met [K14230]
  pheU (BCGMEX_t0013): tRNA-Phe [K14231]
  proT (BCGMEX_t0021): tRNA-Pro [K14232]
  proU (BCGMEX_t0026): tRNA-Pro [K14232]
  proY (BCGMEX_t0040): tRNA-Pro [K14232]
  serV (BCGMEX_t0041): tRNA-Ser [K14233]
  serX (BCGMEX_t0042): tRNA-Ser [K14233]
  serT (BCGMEX_t0044): tRNA-Ser [K14233]
  serU (BCGMEX_t0045): tRNA-Ser [K14233]
  thrT (BCGMEX_t0006): tRNA-Thr [K14234]
  thrV (BCGMEX_t0009): tRNA-Thr [K14234]
  thrU (BCGMEX_t0039): tRNA-Thr [K14234]
  trpT (BCGMEX_t0008): tRNA-Trp [K14235]
  tyrT (BCGMEX_t0005): tRNA-Tyr [K14236]
  valV (BCGMEX_t0023): tRNA-Val [K14237]
  valT (BCGMEX_t0031): tRNA-Val [K14237]
  valU (BCGMEX_t0034): tRNA-Val [K14237]

Compounds on the reference map, across all species:
L-Glutamate; Glycine; L-Alanine; L-Lysine; L-Aspartate; L-Arginine; L-Glutamine; L-Serine; L-Methionine; L-Tryptophan; L-Phenylalanine; L-Tyrosine; L-Cysteine; Tetrahydrofolate; L-Leucine; L-Histidine; L-Proline; L-Asparagine; L-Valine; L-Threonine; 10-Formyltetrahydrofolate; L-Isoleucine; L-Alanyl-tRNA; O-Phospho-L-serine; L-Lysyl-tRNA; L-Leucyl-tRNA; L-Arginyl-tRNA(Arg); Glutaminyl-tRNA; Glycyl-tRNA(Gly); L-Methionyl-tRNA; L-Seryl-tRNA(Ser); L-Valyl-tRNA(Val); L-Prolyl-tRNA(Pro); L-Tyrosyl-tRNA(Tyr); L-Aspartyl-tRNA(Asp); L-Glutamyl-tRNA(Glu); L-Histidyl-tRNA(His); L-Threonyl-tRNA(Thr); L-Cysteinyl-tRNA(Cys); L-Isoleucyl-tRNA(Ile); N-Formylmethionyl-tRNA; L-Asparaginyl-tRNA(Asn); L-Phenylalanyl-tRNA(Phe); L-Tryptophanyl-tRNA(Trp); L-Glutamyl-tRNA(Gln); L-Aspartyl-tRNA(Asn); L-Seryl-tRNA(Sec); L-Selenocysteinyl-tRNA(Sec); L-Pyrrolysine; O-Phosphoseryl-tRNA(Sec); O-Phosphoseryl-tRNA(Cys); L-Pyrrolysyl-tRNA(Pyl)

This pathway is Aminoacyl-tRNA biosynthesis - Mycobacterium tuberculosis variant bovis BCG Mexico.
KEGG pathway mbm00970
Class: Genetic Information Processing > Translation

Related pathways:
  Alanine, aspartate and glutamate metabolism; Glycine, serine and threonine metabolism; Cysteine and methionine metabolism; Valine, leucine and isoleucine biosynthesis; Lysine biosynthesis; Arginine and proline metabolism; Histidine metabolism; Tryptophan metabolism; Phenylalanine, tyrosine and tryptophan biosynthesis
